2-Oxocarboxylic acid metabolism - Dokdonia sp. MED134
KEGG pathway dok01210
Organism: Dokdonia sp. MED134 (Prokaryotes > Bacteria > Bacteroidota > Dokdonia)
Projected from a reference pathway through KEGG orthologs, so not all of it need apply to this organism.
Class: Pathway map

2-Oxocarboxylic acids, also called 2-oxo acids and alpha-keto acids, are the most elementary set of metabolites that includes pyruvate (2-oxopropanoate), 2-oxobutanoate, oxaloacetate (2-oxosuccinate) and 2-oxoglutarate. This diagram illustrates the architecture of chain extension and modification reaction modules for 2-oxocarboxylic acids. The chain extension module RM001 is a tricarboxylic pathway where acetyl-CoA derived carbon is used to extend the chain length by one. The chain modification modules RM002 (including RM032) and RM033, together with a reductive amination step (RC00006 or RC00036), generate basic and branched-chain amino acids, respectively. The modification module RM030 is used in the biosynthesis of glucosinolates, a class of plant secondary metabolites, for conversion to oxime followed by addition of thio-glucose moiety. Furthermore, the chain extension from 2-oxoadipate to 2-oxosuberate is followed by coenzyme B biosynthesis in methonogenic archaea.

## Valine/isoleucine biosynthesis, pyruvate => valine / 2-oxobutanoate => isoleucine (module M00019, complete in this genome)
(1) Pyruvate => (S)-2-Acetolactate. (S)-2-Acetolactate + CO2 <=> 2 Pyruvate (R00226, EC 2.2.1.6). Catalysed by acetolactate synthase I/II/III large subunit: ilvB (MED134_02570); acetolactate synthase I/III small subunit: ilvN (MED134_02575).
(2) (S)-2-Acetolactate <=> 3-Hydroxy-3-methyl-2-oxobutanoic acid (R05071, EC 1.1.1.86). Catalysed by ketol-acid reductoisomerase: ilvC (MED134_02580).
(3) 3-Hydroxy-3-methyl-2-oxobutanoic acid => (R)-2,3-Dihydroxy-3-methylbutanoate. (R)-2,3-Dihydroxy-3-methylbutanoate + NADP+ <=> 3-Hydroxy-3-methyl-2-oxobutanoic acid + NADPH + H+ (R04440, EC 1.1.1.86). Catalysed by ketol-acid reductoisomerase: ilvC.
Alternative to steps 2-3: (S)-2-Acetolactate => (R)-2,3-Dihydroxy-3-methylbutanoate. (R)-2,3-Dihydroxy-3-methylbutanoate + NADP+ <=> (S)-2-Acetolactate + NADPH + H+ (R04439, EC 1.1.1.86). Catalysed by ketol-acid reductoisomerase: ilvC.
(4) (R)-2,3-Dihydroxy-3-methylbutanoate => 3-Methyl-2-oxobutanoic acid. (R)-2,3-Dihydroxy-3-methylbutanoate <=> 3-Methyl-2-oxobutanoic acid + H2O (R04441, EC 4.2.1.9). Catalysed by dihydroxy-acid dehydratase: ilvD (MED134_02565).
(5) 3-Methyl-2-oxobutanoic acid <=> L-Valine. L-Valine + 2-Oxoglutarate <=> 3-Methyl-2-oxobutanoic acid + L-Glutamate (R01214, EC 2.6.1.42). Catalysed by branched-chain amino acid aminotransferase: ilvE3 (MED134_00405), ilvE1 (MED134_02765), MED134_11746.
(6) New starting compound: 2-Oxobutanoate => (S)-2-Aceto-2-hydroxybutanoate. Pyruvate + 2-Oxobutanoate <=> (S)-2-Aceto-2-hydroxybutanoate + CO2 (R08648, EC 2.2.1.6). Catalysed by acetolactate synthase I/II/III large subunit: ilvB; acetolactate synthase I/III small subunit: ilvN.
(7) (S)-2-Aceto-2-hydroxybutanoate <=> (R)-3-Hydroxy-3-methyl-2-oxopentanoate (R05069, EC 1.1.1.86). Catalysed by ketol-acid reductoisomerase: ilvC.
(8) (R)-3-Hydroxy-3-methyl-2-oxopentanoate => (R)-2,3-Dihydroxy-3-methylpentanoate. (R)-2,3-Dihydroxy-3-methylpentanoate + NADP+ <=> (R)-3-Hydroxy-3-methyl-2-oxopentanoate + NADPH + H+ (R05068, EC 1.1.1.86). Catalysed by ketol-acid reductoisomerase: ilvC.
(9) (R)-2,3-Dihydroxy-3-methylpentanoate => (S)-3-Methyl-2-oxopentanoic acid. (R)-2,3-Dihydroxy-3-methylpentanoate <=> (S)-3-Methyl-2-oxopentanoic acid + H2O (R05070, EC 4.2.1.9). Catalysed by dihydroxy-acid dehydratase: ilvD.
(10) (S)-3-Methyl-2-oxopentanoic acid <=> L-Isoleucine. L-Isoleucine + 2-Oxoglutarate <=> (S)-3-Methyl-2-oxopentanoic acid + L-Glutamate (R02199, EC 2.6.1.42). Catalysed by branched-chain amino acid aminotransferase: ilvE3, ilvE1, MED134_11746.

## Citrate cycle, first carbon oxidation, oxaloacetate => 2-oxoglutarate (module M00010, complete in this genome)
(1) Oxaloacetate + Acetyl-CoA => Citrate. Citrate + CoA <=> Acetyl-CoA + H2O + Oxaloacetate (R00351, EC 2.3.3.1). Catalysed by citrate synthase: gltA (MED134_12576).
(2) Citrate => Isocitrate. Citrate <=> cis-Aconitate + H2O (R01325, EC 4.2.1.3). Catalysed by aconitate hydratase A / 2-methylisocitrate dehydratase: MED134_06534. Then: Isocitrate <=> cis-Aconitate + H2O (R01900, EC 4.2.1.3). Catalysed by aconitate hydratase A / 2-methylisocitrate dehydratase: MED134_06534. Alternatively: Citrate <=> Isocitrate (R01324, EC 4.2.1.3). Catalysed by aconitate hydratase A / 2-methylisocitrate dehydratase: MED134_06534.
(3) Isocitrate => 2-Oxoglutarate. Isocitrate + NADP+ <=> Oxalosuccinate + NADPH + H+ (R01899, EC 1.1.1.42). Catalysed by isocitrate dehydrogenase: icd (MED134_14141). Then: Oxalosuccinate <=> 2-Oxoglutarate + CO2 (R00268, EC 1.1.1.42). Catalysed by isocitrate dehydrogenase: icd. Alternatively: Isocitrate + NADP+ <=> 2-Oxoglutarate + CO2 + NADPH + H+ (R00267, EC 1.1.1.42). Catalysed by isocitrate dehydrogenase: icd.

## Leucine biosynthesis, 2-oxoisovalerate => 2-oxoisocaproate (module M00432, complete in this genome)
(1) 3-Methyl-2-oxobutanoic acid + Acetyl-CoA => alpha-Isopropylmalate. alpha-Isopropylmalate + CoA <=> Acetyl-CoA + 3-Methyl-2-oxobutanoic acid + H2O (R01213, EC 2.3.3.13). Catalysed by 2-isopropylmalate synthase: leuA (MED134_11976).
(2) alpha-Isopropylmalate => (2R,3S)-3-Isopropylmalate. alpha-Isopropylmalate <=> 2-Isopropylmaleate + H2O (R03968, EC 4.2.1.33). Catalysed by 3-isopropylmalate/(R)-2-methylmalate dehydratase large subunit: leuC (MED134_11971); 3-isopropylmalate/(R)-2-methylmalate dehydratase small subunit: leuD (MED134_11966). Then: (2R,3S)-3-Isopropylmalate <=> 2-Isopropylmaleate + H2O (R04001, EC 4.2.1.33). Catalysed by 3-isopropylmalate/(R)-2-methylmalate dehydratase large subunit: leuC; 3-isopropylmalate/(R)-2-methylmalate dehydratase small subunit: leuD.
(3) (2R,3S)-3-Isopropylmalate => 4-Methyl-2-oxopentanoate. (2R,3S)-3-Isopropylmalate + NAD+ <=> (2S)-2-Isopropyl-3-oxosuccinate + NADH + H+ (R04426, EC 1.1.1.85). Catalysed by 3-isopropylmalate dehydrogenase: leuB (MED134_11961). Then: 4-Methyl-2-oxopentanoate + CO2 <=> (2S)-2-Isopropyl-3-oxosuccinate (R01652). Non-enzymatic.

## Ornithine biosynthesis, glutamate => ornithine (module M00028, partly present)
(1) L-Glutamate => N-Acetyl-L-glutamate. Reaction R00259. No gene is listed for this step.
(2) N-Acetyl-L-glutamate => N-Acetyl-L-glutamate 5-phosphate. ATP + N-Acetyl-L-glutamate <=> ADP + N-Acetyl-L-glutamate 5-phosphate (R02649, EC 2.7.2.8). Catalysed by acetylglutamate kinase: argB (MED134_11936).
(3) N-Acetyl-L-glutamate 5-phosphate => N-Acetyl-L-glutamate 5-semialdehyde. N-Acetyl-L-glutamate 5-semialdehyde + Orthophosphate + NADP+ <=> N-Acetyl-L-glutamate 5-phosphate + NADPH + H+ (R03443, EC 1.2.1.38). Catalysed by N-acetyl-gamma-glutamyl-phosphate reductase: argC (MED134_11916).
(4) N-Acetyl-L-glutamate 5-semialdehyde => N-Acetylornithine. N-Acetylornithine + 2-Oxoglutarate <=> N-Acetyl-L-glutamate 5-semialdehyde + L-Glutamate (R02283, EC 2.6.1.11). Catalysed by acetylornithine/N-succinyldiaminopimelate aminotransferase: argD1 (MED134_04054), argD3 (MED134_11926).
(5) N-Acetylornithine => L-Ornithine. N-Acetylornithine + H2O <=> Acetate + L-Ornithine (R00669, EC 3.5.1.16). Catalysed by acetylornithine deacetylase: argE (MED134_11941).

## Isoleucine biosynthesis, pyruvate => 2-oxobutanoate (module M00535, partly present)
(1) Pyruvate => (R)-2-Methylmalate. Reaction R07399. No gene is listed for this step.
(2) (R)-2-Methylmalate => 2-Methylmaleate. (R)-2-Methylmalate <=> 2-Methylmaleate + H2O (R03896, EC 4.2.1.35). Catalysed by 3-isopropylmalate/(R)-2-methylmalate dehydratase large subunit: leuC; 3-isopropylmalate/(R)-2-methylmalate dehydratase small subunit: leuD.
(3) 2-Methylmaleate => D-erythro-3-Methylmalate. 2-Methylmaleate + H2O <=> D-erythro-3-Methylmalate (R03898, EC 4.2.1.35). Catalysed by 3-isopropylmalate/(R)-2-methylmalate dehydratase large subunit: leuC; 3-isopropylmalate/(R)-2-methylmalate dehydratase small subunit: leuD.
(4) D-erythro-3-Methylmalate => 2-Oxobutanoate. 2-Oxobutanoate + CO2 + NADH + H+ <=> D-erythro-3-Methylmalate + NAD+ (R00994, EC 1.1.1.85). Catalysed by 3-isopropylmalate dehydrogenase: leuB.

## Further reactions
L-Aspartate => 4-Phospho-L-aspartate. ATP + L-Aspartate <=> ADP + 4-Phospho-L-aspartate (R00480, EC 2.7.2.4). Catalysed by aspartate kinase: MED134_08286, lysC (MED134_11135).
4-Phospho-L-aspartate => L-Aspartate 4-semialdehyde. L-Aspartate 4-semialdehyde + Orthophosphate + NADP+ <=> 4-Phospho-L-aspartate + NADPH + H+ (R02291, EC 1.2.1.11). Catalysed by aspartate-semialdehyde dehydrogenase: asd (MED134_10001).
Links 2-Oxoglutarate + L-Phenylalanine and L-Glutamate + Phenylpyruvate. L-Phenylalanine + 2-Oxoglutarate <=> Phenylpyruvate + L-Glutamate (R00694, EC 2.6.1.1). Catalysed by aspartate aminotransferase: MED134_01460, MED134_12616.
Links 2-Oxoglutarate + L-Tyrosine and L-Glutamate + 3-(4-Hydroxyphenyl)pyruvate. L-Tyrosine + 2-Oxoglutarate <=> 3-(4-Hydroxyphenyl)pyruvate + L-Glutamate (R00734, EC 2.6.1.1). Catalysed by aspartate aminotransferase: MED134_01460, MED134_12616.
2-Oxoglutarate => Succinyl-CoA. 2-Oxoglutarate + CoA + NAD+ <=> Succinyl-CoA + CO2 + NADH + H+ (R08549, EC 1.2.1.105). Catalysed by 2-oxoglutarate dehydrogenase E1 component: sucA (MED134_07711); dihydrolipoyl dehydrogenase: lpdA (MED134_02820), lpd (MED134_14296); 2-oxoglutarate dehydrogenase E2 component (dihydrolipoamide succinyltransferase): MED134_02210, sucB (MED134_07706), MED134_11741.
2-Oxoadipate => Glutaryl-CoA. 2-Oxoadipate + CoA + NAD+ <=> Glutaryl-CoA + CO2 + NADH + H+ (R01933, EC 1.2.1.-). Catalysed by dihydrolipoyl dehydrogenase: lpdA, lpd; 2-oxoglutarate dehydrogenase E2 component (dihydrolipoamide succinyltransferase): MED134_02210, sucB, MED134_11741.
Pyruvate => Acetyl-CoA. Pyruvate + CoA + NAD+ <=> Acetyl-CoA + CO2 + NADH + H+ (R00209, EC 1.2.1.104). Catalysed by pyruvate dehydrogenase E1 component subunit alpha: pdhA (MED134_12066); pyruvate dehydrogenase E1 component subunit beta: pdhB (MED134_00135); dihydrolipoyl dehydrogenase: lpdA, lpd; pyruvate dehydrogenase E2 component (dihydrolipoyllysine-residue acetyltransferase): pdhC (MED134_12071).
3-Methyl-2-oxobutanoic acid => 2-Methylpropanoyl-CoA. 3-Methyl-2-oxobutanoic acid + CoA + NAD+ <=> 2-Methylpropanoyl-CoA + CO2 + NADH + H+ (R01210, EC 1.2.1.25). Catalysed by dihydrolipoyl dehydrogenase: lpdA, lpd; 2-oxoisovalerate dehydrogenase E1 component: MED134_04684, MED134_11751.
2-Oxobutanoate <=> (S)-2-Aminobutanoate. (S)-2-Aminobutanoate + 2-Oxoglutarate <=> 2-Oxobutanoate + L-Glutamate (R10991, EC 2.6.1.42). Catalysed by branched-chain amino acid aminotransferase: ilvE3, ilvE1, MED134_11746.
(S)-3-Methyl-2-oxopentanoic acid => (S)-2-Methylbutanoyl-CoA. (S)-3-Methyl-2-oxopentanoic acid + CoA + NAD+ <=> (S)-2-Methylbutanoyl-CoA + CO2 + NADH + H+ (R03171, EC 1.2.1.25). Catalysed by dihydrolipoyl dehydrogenase: lpdA, lpd; 2-oxoisovalerate dehydrogenase E1 component: MED134_04684, MED134_11751.
Oxaloacetate <=> L-Aspartate. L-Aspartate + 2-Oxoglutarate <=> Oxaloacetate + L-Glutamate (R00355, EC 2.6.1.1). Catalysed by aspartate aminotransferase: MED134_01460, MED134_12616.
alpha-Isopropylmalate => (2R,3S)-3-Isopropylmalate. (2R,3S)-3-Isopropylmalate <=> alpha-Isopropylmalate (R10170, EC 4.2.1.33). Catalysed by 3-isopropylmalate/(R)-2-methylmalate dehydratase large subunit: leuC; 3-isopropylmalate/(R)-2-methylmalate dehydratase small subunit: leuD.
(2R,3S)-3-Isopropylmalate => 4-Methyl-2-oxopentanoate. (2R,3S)-3-Isopropylmalate + NAD+ <=> 4-Methyl-2-oxopentanoate + CO2 + NADH + H+ (R10052, EC 1.1.1.85). Catalysed by 3-isopropylmalate dehydrogenase: leuB.
4-Methyl-2-oxopentanoate <=> L-Leucine. L-Leucine + 2-Oxoglutarate <=> 4-Methyl-2-oxopentanoate + L-Glutamate (R01090, EC 2.6.1.42). Catalysed by branched-chain amino acid aminotransferase: ilvE3, ilvE1, MED134_11746.
4-Methyl-2-oxopentanoate => 3-Methylbutanoyl-CoA. 4-Methyl-2-oxopentanoate + CoA + NAD+ <=> 3-Methylbutanoyl-CoA + CO2 + NADH + H+ (R01651, EC 1.2.1.25). Catalysed by dihydrolipoyl dehydrogenase: lpdA, lpd; 2-oxoisovalerate dehydrogenase E1 component: MED134_04684, MED134_11751.
L-Alanine <=> Pyruvate. L-Alanine + Glyoxylate <=> Pyruvate + Glycine (R00369, EC 2.6.1.44). Catalysed by alanine-glyoxylate transaminase / serine-glyoxylate transaminase / serine-pyruvate transaminase: MED134_01785.
2-(2'-Methylthio)ethylmalic acid <=> 3-(2'-Methylthio)ethylmalic acid (R08620, EC 4.2.1.170). Catalysed by 3-isopropylmalate/(R)-2-methylmalate dehydratase large subunit: leuC.
Links 2-Oxo-5-methylthiopentanoic acid and Homomethionine. 2-Oxo-5-methylthiopentanoic acid + L-Amino acid <=> Homomethionine + 2-Oxo acid (R08622, EC 2.6.1.-). Catalysed by branched-chain amino acid aminotransferase: ilvE3, ilvE1, MED134_11746.
2-(3'-Methylthio)propylmalic acid <=> 3-(3'-Methylthio)propylmalic acid (R08624, EC 4.2.1.170). Catalysed by 3-isopropylmalate/(R)-2-methylmalate dehydratase large subunit: leuC.
Links 2-Oxo-6-methylthiohexanoic acid and Dihomomethionine. 2-Oxo-6-methylthiohexanoic acid + L-Amino acid <=> Dihomomethionine + 2-Oxo acid (R08626, EC 2.6.1.-). Catalysed by branched-chain amino acid aminotransferase: ilvE3, ilvE1, MED134_11746.
2-(4'-Methylthio)butylmalic acid <=> 3-(4'-Methylthio)butylmalic acid (R08628, EC 4.2.1.170). Catalysed by 3-isopropylmalate/(R)-2-methylmalate dehydratase large subunit: leuC.
2-(5'-Methylthio)pentylmalic acid <=> 3-(5'-Methylthio)pentylmalic acid (R08634, EC 4.2.1.170). Catalysed by 3-isopropylmalate/(R)-2-methylmalate dehydratase large subunit: leuC.
2-(6'-Methylthio)hexylmalic acid <=> 3-(6'-Methylthio)hexylmalic acid (R08641, EC 4.2.1.170). Catalysed by 3-isopropylmalate/(R)-2-methylmalate dehydratase large subunit: leuC.
2-(7'-Methylthio)heptylmalic acid <=> 3-(7'-Methylthio)heptylmalic acid (R08645, EC 4.2.1.170). Catalysed by 3-isopropylmalate/(R)-2-methylmalate dehydratase large subunit: leuC.

## Modules complete in this genome
Valine/isoleucine biosynthesis, pyruvate => valine / 2-oxobutanoate => isoleucine (M00019)
Citrate cycle, first carbon oxidation, oxaloacetate => 2-oxoglutarate (M00010)
Citrate cycle, second carbon oxidation, 2-oxoglutarate => oxaloacetate (M00011)
Leucine biosynthesis, 2-oxoisovalerate => 2-oxoisocaproate (M00432)
Pyruvate oxidation, pyruvate => acetyl-CoA (M00307)
